One subsystem of AGORA2 Escherichia coli B088, a genome-scale metabolic model of Escherichia coli B088, version 2.01: 18 reactions and 9 genes.

1. Hydrolysis of L-alanyl-L-aspartate, EC 3.4.11.23
   L-alanyl-L-aspartate + H2O <=> L-alanine + L-aspartate  (cytosol)
   Genes: (WP_001018194.1 or ECCG_RS00210) or ECCG_RS01530 or ECCG_RS10460 or ECCG_RS17870 or ECCG_RS22085 or ECCG_RS18390 or ECCG_RS09840 or (ECCG_RS18390 or ECCG_RS01395)

2. Hydrolysis of L-alanyl-L-glutamine, EC 3.4.11.23
   L-alanyl-L-glutamine + H2O <=> L-alanine + L-glutamine  (cytosol)
   Genes: (WP_001018194.1 or ECCG_RS00210) or ECCG_RS01530 or ECCG_RS10460 or ECCG_RS17870 or ECCG_RS22085 or ECCG_RS18390 or ECCG_RS09840 or (ECCG_RS18390 or ECCG_RS01395)

3. Hydrolysis of L-alanyl-L-glutamate, EC 3.4.11.23
   L-alanyl-L-glutamate + H2O <=> L-alanine + L-glutamate  (cytosol)
   Genes: (ECCG_RS00210 or WP_001018194.1) or ECCG_RS01530 or ECCG_RS10460 or ECCG_RS17870 or ECCG_RS22085 or ECCG_RS18390 or ECCG_RS09840 or (ECCG_RS18390 or ECCG_RS01395)

4. Hydrolysis of L-alanylglycine, EC 3.4.11.23
   L-alanylglycine + H2O <=> L-alanine + Glycine  (cytosol)
   Genes: (ECCG_RS00210 or WP_001018194.1) or ECCG_RS01530 or ECCG_RS10460 or ECCG_RS17870 or ECCG_RS22085 or ECCG_RS18390 or ECCG_RS09840 or (ECCG_RS18390 or ECCG_RS01395)

5. Hydrolysis of L-alanyl-L-histidine, EC 3.4.11.23
   L-alanyl-L-histidine + H2O <=> L-alanine + L-histidine  (cytosol)
   Genes: (ECCG_RS00210 or WP_001018194.1) or ECCG_RS01530 or ECCG_RS10460 or ECCG_RS17870 or ECCG_RS22085 or ECCG_RS18390 or ECCG_RS09840 or (ECCG_RS01395 or ECCG_RS18390)

6. Hydrolysis of L-alanyl-L-leucine, EC 3.4.11.23
   L-alanyl-L-leucine + H2O <=> L-alanine + L-leucine  (cytosol)
   Genes: (ECCG_RS00210 or WP_001018194.1) or ECCG_RS01530 or ECCG_RS10460 or ECCG_RS17870 or ECCG_RS22085 or ECCG_RS18390 or ECCG_RS09840 or (ECCG_RS18390 or ECCG_RS01395)

7. Hydrolysis of L-alanyl-L-threonine, EC 3.4.11.23
   L-alanyl-L-threonine + H2O <=> L-alanine + L-threonine  (cytosol)
   Genes: (WP_001018194.1 or ECCG_RS00210) or ECCG_RS01530 or ECCG_RS10460 or ECCG_RS17870 or ECCG_RS22085 or ECCG_RS18390 or ECCG_RS09840 or (ECCG_RS01395 or ECCG_RS18390)

8. Hydrolysis of L-methionyl-L-alanine, EC 3.4.11.23
   H2O + L-methionyl-L-alanine <=> L-alanine + L-methionine  (cytosol)
   Genes: (ECCG_RS00210 or WP_001018194.1) or ECCG_RS01530 or ECCG_RS10460 or ECCG_RS17870 or ECCG_RS22085 or ECCG_RS18390 or ECCG_RS09840 or (ECCG_RS01395 or ECCG_RS18390)

9. Hydrolysis of Glycyl-L-methionine, EC 3.4.11.23
   Glycyl-L-methionine + H2O <=> Glycine + L-methionine  (cytosol)
   Genes: (WP_001018194.1 or ECCG_RS00210) or ECCG_RS01530 or ECCG_RS10460 or ECCG_RS17870 or ECCG_RS22085 or ECCG_RS18390 or ECCG_RS09840 or (ECCG_RS18390 or ECCG_RS01395)

10. Hydrolysis of Glycyl-L-asparagine, EC 3.4.11.23
   Glycyl-L-asparagine + H2O <=> L-asparagine + Glycine  (cytosol)
   Genes: (WP_001018194.1 or ECCG_RS00210) or ECCG_RS01530 or ECCG_RS10460 or ECCG_RS17870 or ECCG_RS22085 or ECCG_RS18390 or ECCG_RS09840 or (ECCG_RS18390 or ECCG_RS01395)

11. Hydrolysis of Glycyl-L-aspartate, EC 3.4.11.23
   Glycyl-L-aspartate + H2O <=> L-aspartate + Glycine  (cytosol)
   Genes: (WP_001018194.1 or ECCG_RS00210) or ECCG_RS01530 or ECCG_RS10460 or ECCG_RS17870 or ECCG_RS22085 or ECCG_RS18390 or ECCG_RS09840 or (ECCG_RS18390 or ECCG_RS01395)

12. Hydrolysis of Glycyl-L-glutamine, EC 3.4.11.23
   Glycyl-L-glutamine + H2O <=> L-glutamine + Glycine  (cytosol)
   Genes: (ECCG_RS00210 or WP_001018194.1) or ECCG_RS01530 or ECCG_RS10460 or ECCG_RS17870 or ECCG_RS22085 or ECCG_RS18390 or ECCG_RS09840 or (ECCG_RS01395 or ECCG_RS18390)

13. Hydrolysis of Glycyl-L-glutamate, EC 3.4.11.23
   Glycyl-L-glutamate + H2O <=> L-glutamate + Glycine  (cytosol)
   Genes: (WP_001018194.1 or ECCG_RS00210) or ECCG_RS01530 or ECCG_RS10460 or ECCG_RS17870 or ECCG_RS22085 or ECCG_RS18390 or ECCG_RS09840 or (ECCG_RS18390 or ECCG_RS01395)

14. Hydrolysis of Glycylleucine, EC 3.4.11.2
   Glycylleucine + H2O <=> Glycine + L-leucine  (cytosol)
   Genes: (WP_001018194.1 or ECCG_RS00210) or ECCG_RS01530 or ECCG_RS10460 or ECCG_RS17870 or ECCG_RS22085 or ECCG_RS18390 or ECCG_RS09840 or (ECCG_RS01395 or ECCG_RS18390)

15. Hydrolysis of Glycylphenylalanine, EC 3.4.11.2
   Glycylphenylalanine + H2O <=> Glycine + L-phenylalanine  (cytosol)
   Genes: (WP_001018194.1 or ECCG_RS00210) or ECCG_RS01530 or ECCG_RS10460 or ECCG_RS17870 or ECCG_RS22085 or ECCG_RS18390 or ECCG_RS09840 or (ECCG_RS18390 or ECCG_RS01395)

16. Hydrolysis of Prolylglycine, EC 3.4.13.18
   Glycylproline + H2O <=> Glycine + L-proline  (cytosol)
   Genes: (WP_001018194.1 or ECCG_RS00210) or ECCG_RS01530 or ECCG_RS10460 or ECCG_RS17870 or ECCG_RS22085 or ECCG_RS18390 or ECCG_RS09840 or (ECCG_RS01395 or ECCG_RS18390)

17. Hydrolysis of Glycyl-L-tyrosine, EC 3.4.11.23
   Glycyl-L-tyrosine + H2O <=> Glycine + L-tyrosine  (cytosol)
   Genes: (ECCG_RS00210 or WP_001018194.1) or ECCG_RS01530 or ECCG_RS10460 or ECCG_RS17870 or ECCG_RS22085 or ECCG_RS18390 or ECCG_RS09840 or (ECCG_RS18390 or ECCG_RS01395)

18. Gly-Cys aminopeptidase
   Gly-Cys + H2O => L-cysteine + Glycine  (cytosol)
   Genes: (ECCG_RS00210 or WP_001018194.1) or ECCG_RS01530 or ECCG_RS10460 or ECCG_RS17870 or ECCG_RS22085 or ECCG_RS18390 or ECCG_RS09840 or (ECCG_RS01395 or ECCG_RS18390)

Subsystem: Peptide metabolism